bin26_SPAdes_re-assembly_contigs.fa_assembly.RAST.mdl (vicru93/Community-scale-metabolic-modelling-in-AD): Transport, extracellular
Organism: an organism or community that the file does not name
11 reactions and 14 genes.
The model file names no subsystems; reactions are grouped by the subsystem or pathway that their identifiers have in BiGG, VMH, KEGG or MetaCyc, so a group may be only a fragment of its pathway.

1. Transport of succinate, extracellular (rxn05654_c0), EC 2.A.56.-.-
   Succinate [extracellular space] + H+ [extracellular space] <=> Succinate [cytosol] + H+ [cytosol]
   Genes: bin26_SPAdes_re-assembly_contigs.fa_assembly.RAST.CDS.1053 and bin26_SPAdes_re-assembly_contigs.fa_assembly.RAST.CDS.1053_mRNA

2. Ammonia transport via diffusion (rxn05466_c0)
   NH3 [extracellular space] <=> NH3 [cytosol]
   Genes: bin26_SPAdes_re-assembly_contigs.fa_assembly.RAST.CDS.1801 and bin26_SPAdes_re-assembly_contigs.fa_assembly.RAST.CDS.1801_mRNA

3. potassium irreversible transport via proton symporter (rxn05595_c0), EC 2.A.37.-.-
   H+ [extracellular space] + K+ [extracellular space] <=> H+ [cytosol] + K+ [cytosol]
   Genes: bin26_SPAdes_re-assembly_contigs.fa_assembly.RAST.CDS.2551_mRNA and bin26_SPAdes_re-assembly_contigs.fa_assembly.RAST.CDS.2368_mRNA and bin26_SPAdes_re-assembly_contigs.fa_assembly.RAST.CDS.2551 and bin26_SPAdes_re-assembly_contigs.fa_assembly.RAST.CDS.2368

4. melibiose transport in via symport (rxn05612_c0)
   H+ [extracellular space] + Melibiose [extracellular space] <=> H+ [cytosol] + Melibiose [cytosol]
   Genes: bin26_SPAdes_re-assembly_contigs.fa_assembly.RAST.CDS.2407 and bin26_SPAdes_re-assembly_contigs.fa_assembly.RAST.CDS.2407_mRNA and bin26_SPAdes_re-assembly_contigs.fa_assembly.RAST.CDS.2928 and bin26_SPAdes_re-assembly_contigs.fa_assembly.RAST.CDS.2928_mRNA

5. Proton sodium antiport (rxn05209_c0)
   H+ [cytosol] + Na+ [extracellular space] <=> H+ [extracellular space] + Na+ [cytosol]
   Genes: bin26_SPAdes_re-assembly_contigs.fa_assembly.RAST.CDS.1637 and bin26_SPAdes_re-assembly_contigs.fa_assembly.RAST.CDS.1637_mRNA

6. pyruvate reversible transport via proton symport (rxn05469_c0)
   Pyruvate [extracellular space] + H+ [extracellular space] <=> Pyruvate [cytosol] + H+ [cytosol]

7. O2 transport via diffusion (rxn05468_c0)
   O2 [extracellular space] => O2 [cytosol]

8. Methanol diffusion (rxn10570_c0)
   Methanol [extracellular space] <=> Methanol [cytosol]

9. sulfite transport via diffusion (extracellular to periplasm) (rxn09260_c0)
   Sulfite [cytosol] <=> Sulfite [extracellular space]

10. Thiamine transporter (rxn09657_c0)
   H+ [extracellular space] + Thiamin [extracellular space] => Thiamin [cytosol] + H+ [cytosol]

11. NADP transporter (rxn13360_c0)
   NADP [extracellular space] => NADP [cytosol]